Biosynthesis of nucleotide sugars - Rhodoferax lithotrophicus
KEGG pathway rlh01250
Organism: Rhodoferax lithotrophicus (Prokaryotes > Bacteria > Betaproteobacteria > Rhodoferax)
The steps and any description are KEGG's general ones. This genome's genes are matched to them by orthology.
Only part of this genome's gene assignments is listed here.
Class: Pathway map

[GDP-Man biosynthesis, Fru-6P => GDP-Man (module M01000, complete in this genome)]
1) D-Fructose 6-phosphate <=> D-Mannose 6-phosphate. D-Mannose 6-phosphate <=> D-Fructose 6-phosphate (R00772, EC 5.3.1.8). Catalysed by mannose-1-phosphate guanylyltransferase / mannose-6-phosphate isomerase: MIZ03_4028.
2) D-Mannose 6-phosphate => D-Mannose 1-phosphate. Reaction R01818.
3) D-Mannose 1-phosphate => GDP-mannose. GTP + D-Mannose 1-phosphate <=> Diphosphate + GDP-mannose (R00885, EC 2.7.7.13). Catalysed by mannose-1-phosphate guanylyltransferase: MIZ03_2155; mannose-1-phosphate guanylyltransferase / mannose-6-phosphate isomerase: MIZ03_4028.

[Further reactions]
  UDP-N-acetyl-3-(1-carboxyvinyl)-D-glucosamine => UDP-N-acetylmuramate. UDP-N-acetylmuramate + NAD+ <=> UDP-N-acetyl-3-(1-carboxyvinyl)-D-glucosamine + NADH + H+ (R03191, EC 1.3.1.98). Catalysed by UDP-N-acetylmuramate dehydrogenase: MIZ03_2990.
  UDP-N-acetyl-3-(1-carboxyvinyl)-D-glucosamine => UDP-N-acetylmuramate. UDP-N-acetylmuramate + NADP+ <=> UDP-N-acetyl-3-(1-carboxyvinyl)-D-glucosamine + NADPH + H+ (R03192, EC 1.3.1.98). Catalysed by UDP-N-acetylmuramate dehydrogenase: MIZ03_2990.
  D-glycero-beta-D-manno-Heptose 1,7-bisphosphate => D-glycero-beta-D-manno-Heptose 1-phosphate. D-glycero-beta-D-manno-Heptose 1,7-bisphosphate + H2O <=> D-glycero-beta-D-manno-Heptose 1-phosphate + Orthophosphate (R05647, EC 3.1.3.82). Catalysed by D-glycero-D-manno-heptose 1,7-bisphosphate phosphatase: MIZ03_3911.
  D-glycero-beta-D-manno-Heptose 1-phosphate => ADP-D-glycero-beta-D-manno-heptose. ATP + D-glycero-beta-D-manno-Heptose 1-phosphate <=> Diphosphate + ADP-D-glycero-beta-D-manno-heptose (R05644, EC 2.7.7.70). Catalysed by D-glycero-beta-D-manno-heptose 1-phosphate adenylyltransferase: MIZ03_4345.
  GDP-mannose => GDP-4-dehydro-6-deoxy-D-mannose. GDP-mannose <=> GDP-4-dehydro-6-deoxy-D-mannose + H2O (R00888, EC 4.2.1.47). Catalysed by GDPmannose 4,6-dehydratase: MIZ03_2250.
  3-Deoxy-D-manno-octulosonate => CMP-3-deoxy-D-manno-octulosonate. CTP + 3-Deoxy-D-manno-octulosonate <=> Diphosphate + CMP-3-deoxy-D-manno-octulosonate (R03351, EC 2.7.7.38). Catalysed by 3-deoxy-manno-octulosonate cytidylyltransferase (CMP-KDO synthetase): MIZ03_1231.
  dTDP-4-oxo-6-deoxy-D-glucose => dTDP-4-amino-4,6-dideoxy-D-glucose. dTDP-4-amino-4,6-dideoxy-D-glucose + 2-Oxoglutarate <=> dTDP-4-oxo-6-deoxy-D-glucose + L-Glutamate (R02773, EC 2.6.1.33). Catalysed by dTDP-4-amino-4,6-dideoxy-D-glucose transaminase: MIZ03_3793.
  D-glycero-alpha-D-manno-Heptose 1,7-bisphosphate => D-glycero-alpha-D-manno-Heptose 1-phosphate. D-glycero-alpha-D-manno-Heptose 1,7-bisphosphate + H2O <=> D-glycero-alpha-D-manno-Heptose 1-phosphate + Orthophosphate (R09771, EC 3.1.3.83). Catalysed by D-glycero-D-manno-heptose 1,7-bisphosphate phosphatase: MIZ03_3911.
  UDP-glucose <=> UDP-alpha-D-galactose (R00291, EC 5.1.3.2). Catalysed by UDP-glucose 4-epimerase: MIZ03_2154.

[Modules complete in this genome]
  CMP-KDO biosynthesis, ribulose-5P => CMP-KDO (M00063)
  ADP-LDmanHep biosynthesis, sedoheptulose-7P => ADP-LDmanHep (M00064)
  UDP-MurNAc biosynthesis, Fru-6P => UDP-MurNAc (M00995)
  GDP-Man biosynthesis, Fru-6P => GDP-Man (M01000)
